Pentose phosphate pathway in Sinorhizobium fredii USDA 257
Subsystem of Path2Models BMID000000142285, a genome-scale metabolic model of Sinorhizobium fredii USDA 257. It holds 28 reactions and 40 genes.
The model assigns no subsystems; reactions are grouped by the KEGG pathway of their KEGG reaction, so a group may be only a fragment of its pathway. Arrows are two-way because the pipeline did not curate directions.

- D-fructofuranose 1,6-bisphosphate(4-) <-> D-glyceraldehyde 3-phosphate + glycerone phosphate in the intracellular. D-fructose-1,6-bisphosphate D-glyceraldehyde-3-phosphate-lyase (glycerone-phosphate-forming) (EC 4.1.2.13), encoded by USDA257_c10630 or USDA257_c31160 or USDA257_c52310.
- pyruvate + D-glyceraldehyde 3-phosphate <-> 2-dehydro-3-deoxy-6-phosphonato-D-gluconate(3-) in the intracellular. 2-dehydro-3-deoxy-D-gluconate-6-phosphate D-glyceraldehyde-3-phosphate-lyase (EC 4.1.2.-, 4.1.2.14), encoded by USDA257_c53500.
- H(+) + 2-dehydro-3-deoxy-6-phosphonato-D-gluconate(3-) + ADP <-> ATP + 2-dehydro-3-deoxy-D-gluconate in the intracellular. ATP:2-dehydro-3-deoxy-D-gluconate 6-phosphotransferase (EC 2.7.1.45), encoded by USDA257_c47370.
- H2O + 2-dehydro-3-deoxy-6-phosphonato-D-gluconate(3-) <-> 6-phosphonatooxy-D-gluconate in the intracellular. 6-Phospho-D-gluconate hydro-lyase(2-dehydro-3-deoxy-6-phospho-D-gluconate-forming) (EC 4.2.1.12), encoded by USDA257_c03520.
- CO(2) + D-ribulose 5-phosphate(2-) + NADPH <-> 6-phosphonatooxy-D-gluconate + NADP(+) in the intracellular. 6-phospho-D-gluconate:NADP+ 2-oxidoreductase (decarboxylating) (EC 1.1.1.-, 1.1.1.44), encoded by USDA257_c42090.
- H2O + 6-O-phosphono-D-glucono-1,5-lactone <-> H(+) + 6-phosphonatooxy-D-gluconate in the intracellular. 6-Phospho-D-glucono-1,5-lactone lactonohydrolase (EC 3.1.1.31), encoded by USDA257_c03530.
- H(+) + 6-phosphonatooxy-D-gluconate + ADP <-> ATP + D-gluconate in the intracellular. ATP:D-Gluconate 6-phosphotransferase (EC 2.7.1.12), encoded by USDA257_c25050.
- H2O + D-glucono-1,5-lactone <-> H(+) + D-gluconate in the intracellular. D-Glucono-1,5-lactone lactonohydrolase (EC 3.1.1.17), encoded by USDA257_c24740 or USDA257_c25090.
- H(+) + 6-O-phosphono-D-glucono-1,5-lactone + NADPH <-> NADP(+) + beta-D-glucose 6-phosphate(2-) in the intracellular. D-glucose-6-phosphate:NADP+ 1-oxidoreductase (EC 1.1.1.49), encoded by USDA257_c03540.
- alpha-D-glucose 6-phosphate(2-) <-> beta-D-glucose 6-phosphate(2-) in the intracellular. alpha-D-Glucose 6-phosphate ketol-isomerase (EC 5.1.3.15, 5.3.1.9), encoded by USDA257_c01120.
- D-glyceraldehyde 3-phosphate + acetaldehyde <-> 2-deoxy-D-ribofuranose 5-phosphate(2-) in the intracellular. 2-deoxy-D-ribose-5-phosphate acetaldehyde-lyase (D-glyceraldehyde-3-phosphate-forming) (EC 4.1.2.4), encoded by USDA257_c09990.
- H(+) + 2-deoxy-D-ribofuranose 5-phosphate(2-) + ADP <-> ATP + Deoxyribose in the intracellular. R02750 (EC 2.7.1.15), encoded by USDA257_c00550 or USDA257_c10020 or USDA257_c18700 or USDA257_c24480.
- 2-deoxy-alpha-D-ribose 1-phosphate(2-) <-> 2-deoxy-D-ribofuranose 5-phosphate(2-) in the intracellular. 2-deoxy-D-ribose 1-phosphate 1,5-phosphomutase (EC 5.4.2.7), encoded by USDA257_c59610.
- sedoheptulose 7-phosphate(2-) + D-glyceraldehyde 3-phosphate <-> D-xylulose 5-phosphate(2-) + D-ribose 5-phosphate in the intracellular. Sedoheptulose-7-phosphate:D-glyceraldehyde-3-phosphate glycolaldehyde transferase (EC 2.2.1.1), encoded by USDA257_c14830 or USDA257_c14840 or USDA257_c18580 or USDA257_c18640 or USDA257_c18650 or USDA257_c31170 or USDA257_c52270.
- H(+) + AMP + 5-phosphoribosyl diphosphate <-> ATP + D-ribose 5-phosphate in the intracellular. ATP:D-ribose-5-phosphate diphosphotransferase (EC 2.7.6.1), encoded by USDA257_c46780 or USDA257_p01040.
- alpha-D-ribose 1-phosphate(2-) <-> D-ribose 5-phosphate in the intracellular. D-Ribose 1,5-phosphomutase (EC 5.4.2.2, 5.4.2.7), encoded by USDA257_c59610 or USDA257_c11080 or USDA257_c53150.
- H(+) + ADP + D-ribose 5-phosphate <-> ATP + beta-D-ribose in the intracellular. ATP:D-ribose 5-phosphotransferase (EC 2.7.1.15), encoded by USDA257_c00550 or USDA257_c10020 or USDA257_c18700 or USDA257_c24480.
- D-ribulose 5-phosphate(2-) <-> D-ribose 5-phosphate in the intracellular. D-ribose-5-phosphate aldose-ketose-isomerase (EC 5.3.1.20, 5.3.1.6), encoded by USDA257_c12880 or USDA257_c41280.
- D-xylulose 5-phosphate(2-) <-> D-ribulose 5-phosphate(2-) in the intracellular. D-Ribulose-5-phosphate 3-epimerase (EC 5.1.3.1), encoded by USDA257_c31120 or USDA257_c37800.
- D-xylulose 5-phosphate(2-) + D-erythrose 4-phosphate(2-) <-> D-glyceraldehyde 3-phosphate + beta-D-fructofuranose 6-phosphate(2-) in the intracellular. D-Fructose 6-phosphate:D-glyceraldehyde-3-phosphate glycolaldehyde transferase (EC 2.2.1.1), encoded by USDA257_c14830 or USDA257_c14840 or USDA257_c18580 or USDA257_c18640 or USDA257_c18650 or USDA257_c31170 or USDA257_c52270.
- D-erythrose 4-phosphate(2-) + beta-D-fructofuranose 6-phosphate(2-) <-> sedoheptulose 7-phosphate(2-) + D-glyceraldehyde 3-phosphate in the intracellular. sedoheptulose-7-phosphate:D-glyceraldehyde-3-phosphate glyceronetransferase (EC 2.2.1.2), encoded by USDA257_c18570 or USDA257_c55660.
- H(+) + D-fructofuranose 1,6-bisphosphate(4-) + ADP <-> ATP + beta-D-fructofuranose 6-phosphate(2-) in the intracellular. ATP:D-fructose-6-phosphate 1-phosphotransferase (EC 2.7.1.11), encoded by USDA257_p01010 or USDA257_c31190.
- H2O + D-fructofuranose 1,6-bisphosphate(4-) <-> beta-D-fructofuranose 6-phosphate(2-) + phosphate in the intracellular. D-Fructose-1,6-bisphosphate 1-phosphohydrolase (EC 3.1.3.11), encoded by USDA257_c31190 or USDA257_p01010.
- beta-D-fructofuranose 6-phosphate(2-) <-> alpha-D-glucose 6-phosphate(2-) in the intracellular. alpha-D-Glucose 6-phosphate ketol-isomerase (EC 5.3.1.9), encoded by USDA257_c01120.
- H(+) + AMP + D-fructofuranose 1,6-bisphosphate(4-) <-> ADP + beta-D-fructofuranose 6-phosphate(2-) in the intracellular. ADP:D-fructose-6-phosphate 1-phosphotransferase (EC 2.7.1.146), encoded by USDA257_c31190 or USDA257_p01010.
- 5-phosphoribosyl diphosphate + ADP <-> ATP + alpha-D-ribose 1,5-bisphosphate in the intracellular. ATP:ribose-1,5-bisphosphate phosphotransferase (EC 2.7.4.23), encoded by USDA257_c10410.
- D-glucono-1,5-lactone + Ubiquinol <-> D-glucopyranose + Ubiquinone in the intracellular. D-glucose:ubiquinone oxidoreductase (EC 1.1.5.2), encoded by USDA257_c07100.
- AH2 + D-glucono-1,5-lactone <-> D-glucopyranose + an oxidized electron acceptor in the intracellular. D-glucose:acceptor 1-oxidoreductase (EC 1.1.99.10, 1.1.99.35), encoded by USDA257_c07100.